One subsystem of HOT1A3_Union_gapfill_model_SEED_model (wosnat/HOT1A3-model), a genome-scale metabolic model of an organism or community that the file does not name: 4 reactions and 4 genes.
The model file names no subsystems; reactions are grouped by the subsystem or pathway that their identifiers have in BiGG, VMH, KEGG or MetaCyc, so a group may be only a fragment of its pathway.

- S-Adenosyl-L-methionine + UroporphyrinogenIII ⇌ S-Adenosyl-homocysteine + H+ + Precorrin 1 in the cytosol_0. S-adenosyl-L-methionine:uroporphyrinogen-III C-methyltransferase (EC 2.1.1.107), encoded by ACZ81_RS02910 or ACZ81_RS00510 or ACZ81_RS03125.
- S-Adenosyl-L-methionine + Precorrin 1 ⇌ S-Adenosyl-homocysteine + Precorrin 2 in the cytosol_0. S-adenosyl-L-methionine:precorrin-1 C-methyltransferase (EC 2.1.1.107), encoded by ACZ81_RS03125 or ACZ81_RS00510 or ACZ81_RS02910.
- 2 ATP + 2 cob(I)yrinate a,c-diamide-[corrinoid adenosyltranferase] ⇌ 2 Triphosphate + 2 Adenosyl cobyrinate diamide + 2 RH in the cytosol_0. rxn45451_c0, encoded by ACZ81_RS08145.
- Cob(II)yrinate diamide + RH ⇌ cob(II)yrinate a,c-diamide-[corrinoid adenosyltranferase] in the cytosol_0. rxn45538_c0, encoded by ACZ81_RS08145.

Subsystem: adenosylcobalamin biosynthesis II (aerobic)